B_fragilis_NCTC9343 (cumbof/muODE): Escherichia coli serotype O:1B/Salmonella enterica serotype O:42 O antigen biosynthesis
Organism: an organism or community that the file does not name
3 reactions and 2 genes.

1. UDP-N-acetyl-D-glucosamine 2-epimerase (rxn00292_c0), EC 5.1.3.14
   H2O + UDP-N-acetylglucosamine -> UDP + N-Acetyl-D-mannosamine  (cytosol)
   Genes: NC_003228_3_709
   KEGG R00414; MetaNetX MNXR105025

2. UDP-N-acetyl-D-glucosamine 2-epimerase (rxn00297_c0), EC 5.1.3.14
   UDP-N-acetylglucosamine <-> UDP-N-acetyl-D-mannosamine  (cytosol)
   Genes: NC_003228_3_4230 or NC_003228_3_709
   MetaNetX MNXR105024

3. N-acetyl-D-mannosamine N-acetylmannosaminohydrolase (rxn01953_c0), EC 5.1.3.14
   H2O + UDP-N-acetyl-D-mannosamine -> UDP + N-Acetyl-D-mannosamine  (cytosol)
   Genes: NC_003228_3_4230 or NC_003228_3_709
   MetaNetX MNXR107680

Genes: NC_003228_3_709, NC_003228_3_4230